A KEGG organism pathway
Organism: Methylophilus sp. DW102 (Prokaryotes > Bacteria > Betaproteobacteria > Methylophilus)
Genes are placed on KEGG's reference pathway by orthology. The organism may not use every step.
Only part of this genome's gene assignments is listed here.

[Genes]
- mraY (MTDW_03740): phospho-N-acetylmuramoyl-pentapeptide-transferase [K01000; EC 2.7.8.13]
- alr (MTDW_17430): alanine racemase [K01775; EC 5.1.1.1]
- MTDW_03800: D-alanine-D-alanine ligase [K01921; EC 6.3.2.4]
- MTDW_03730: UDP-N-acetylmuramoyl-tripeptide--D-alanyl-D-alanine ligase [K01929; EC 6.3.2.10]
- murG (MTDW_03770): UDP-N-acetylglucosamine--N-acetylmuramyl-(pentapeptide) pyrophosphoryl-undecaprenol N-acetylglucosamine transferase [K02563; EC 2.4.1.227]

This pathway is Vancomycin resistance - Methylophilus sp. DW102.
KEGG pathway medz01502
Class: Human Diseases > Drug resistance: antimicrobial
